Vitamin B12 metabolism in Eubacterium rectale ERR1204052
Subsystem of AGORA2 Eubacterium rectale ERR1204052, a genome-scale metabolic model of Eubacterium rectale ERR1204052, version 2.01. It holds 26 reactions and 14 genes.

1. Cobinamide adenyltransferase, EC 2.5.1.17
   ATP + Cobinamide + H+ <=> Adenosyl cobinamide + triphosphate(5-)  (cytosol)
   Genes: ERR1204052.contigs.RAST.CDS.1281
   MetaNetX MNXR81868

2. Adenosyl cobinamide kinase, EC 2.7.1.156
   Adenosyl cobinamide + ATP => Adenosyl cobinamide phosphate + ADP + H+  (cytosol)
   Genes: ERR1204052.contigs.RAST.CDS.2990
   MetaNetX MNXR81559

3. Adenosyl cobinamide phosphate guanyltransferase, EC 2.7.1.156
   Adenosyl cobinamide phosphate + GTP + H+ => Adenosine-GDP-cobinamide + Diphosphate  (cytosol)
   Genes: ERR1204052.contigs.RAST.CDS.2990
   MetaNetX MNXR356

4. Adenosylcobalamin 5-phosphate synthase, EC 3.1.3.73
   Adenosine-GDP-cobinamide + N1-(alpha-D-ribosyl)-5,6-dimethylbenzimidazole => Adenosylcobalamin + GMP + H+  (cytosol)
   Genes: ERR1204052.contigs.RAST.CDS.2989
   MetaNetX MNXR81563

5. Adenosyl cobinamide kinase (GTP), EC 2.7.1.156
   Adenosyl cobinamide + GTP => Adenosyl cobinamide phosphate + GDP + H+  (cytosol)
   Genes: ERR1204052.contigs.RAST.CDS.2990
   MetaNetX MNXR85460

6. precorrin-8X methylmutase, EC 5.4.1.2
   cobalt-precorrin 8 <=> Cobyrinate  (cytosol)
   Genes: ERR1204052.contigs.RAST.CDS.2984
   MetaNetX MNXR82041

7. Oxygen Independent coproporphyrinogen-III oxidase, EC 1.3.99.22
   2 S-Adenosyl-L-methionine + Coproporphyrinogen III => 2 CO2 + 2 5-Deoxyadenosine + 2 L-methionine + Protoporphyrinogen IX  (cytosol)
   MetaNetX MNXR1273

8. protoporphyrinogen oxidase (anaerobic), EC 1.3.3.4
   3 Fumarate + Protoporphyrinogen IX => Protoporphyrin + 3 Succinate  (cytosol)
   MetaNetX MNXR69778

9. cob(I)yrinic acid a,c-diamide adenosyltransferase, EC 2.5.1.17
   ATP + Cob(I)yrinate a,c diamide + H+ => Adenosyl cobyrinate diamide + triphosphate(5-)  (cytosol)
   Genes: ERR1204052.contigs.RAST.CDS.1281
   MetaNetX MNXR82082

10. adenosylcobyric acid synthase (glutamine-hydrolysing), EC 6.3.5.10
   Adenosyl cobyrinate diamide + 4 ATP + 4 L-glutamine + 4 H2O => adenosyl-cobyric acid + 4 ADP + 4 L-glutamate + 4 H+ + 4 phosphate  (cytosol)
   Genes: ERR1204052.contigs.RAST.CDS.2992
   MetaNetX MNXR81554

11. adenosylcobinamide-phosphate synthase, EC 6.3.1.10
   adenosyl-cobyric acid + 1-Aminopropan-2-ol + ATP => Adenosyl cobinamide + ADP + H+ + phosphate  (cytosol)
   Genes: ERR1204052.contigs.RAST.CDS.2986
   MetaNetX MNXR81553

12. adenosylcobinamide-phosphate synthase, EC 6.3.1.10
   adenosyl-cobyric acid + D-1-Aminopropan-2-ol O-phosphate + ATP => Adenosyl cobinamide phosphate + ADP + H+ + phosphate  (cytosol)
   Genes: ERR1204052.contigs.RAST.CDS.2986
   MetaNetX MNXR469

13. precorrin-3B C17-methyltransferase, EC 2.1.1.131
   S-Adenosyl-L-methionine + Precorrin 3B => S-Adenosyl-L-homocysteine + 3 H+ + Precorrin 4  (cytosol)
   Genes: ERR1204052.contigs.RAST.CDS.2980
   MetaNetX MNXR4114

14. S adenosyl L methionine precorrin 1 C methyltransferase
   S-Adenosyl-L-methionine + Precorrin 1 <=> S-Adenosyl-L-homocysteine + dihydrosirohydrochlorin  (cytosol)
   Genes: ERR1204052.contigs.RAST.CDS.894
   MetaNetX MNXR6043

15. S adenosyl L methionine uroporphyrinogen III C methyltransferase
   S-Adenosyl-L-methionine + Uroporphyrinogen III <=> S-Adenosyl-L-homocysteine + H+ + Precorrin 1  (cytosol)
   Genes: ERR1204052.contigs.RAST.CDS.894
   MetaNetX MNXR5475

16. precorrin-2 C20-methyltransferase, EC 2.1.1.130
   S-Adenosyl-L-methionine + dihydrosirohydrochlorin => S-Adenosyl-L-homocysteine + H+ + Precorrin 3 A  (cytosol)
   Genes: ERR1204052.contigs.RAST.CDS.2555
   MetaNetX MNXR4115

17. sirohydrochlorin dehydrogenase (NAD), EC 1.3.1.76, 2.1.1.107
   dihydrosirohydrochlorin + NAD+ => H+ + NADH + sirohydrochlorin  (cytosol)
   MetaNetX MNXR69898

18. sirohydrochlorin cobaltochelatase, irreversible, EC 4.99.1.3
   Co2+ + sirohydrochlorin => cobalt-precorrin 2 + H+  (cytosol)
   Genes: ERR1204052.contigs.RAST.CDS.2997 or ERR1204052.contigs.RAST.CDS.2996
   MetaNetX MNXR85382

19. precorrin-2 C20-methyltransferase, EC 2.1.1.130
   S-Adenosyl-L-methionine + cobalt-precorrin 2 => S-Adenosyl-L-homocysteine + cobalt-precorrin 3 + H+  (cytosol)
   Genes: ERR1204052.contigs.RAST.CDS.2555
   MetaNetX MNXR82029

20. precorrin-3B C17-methyltransferase, EC 2.1.1.131
   S-Adenosyl-L-methionine + cobalt-precorrin 3 => S-Adenosyl-L-homocysteine + cobalt-precorrin 4  (cytosol)
   Genes: ERR1204052.contigs.RAST.CDS.2980
   MetaNetX MNXR68567

21. precorrin-4 C11-methyltransferase, EC 2.1.1.133
   S-Adenosyl-L-methionine + cobalt-precorrin 4 => S-Adenosyl-L-homocysteine + cobalt-precorrin 5 + H+  (cytosol)
   Genes: ERR1204052.contigs.RAST.CDS.2982
   MetaNetX MNXR68568

22. sirohydrochlorin ferrochelatase, EC 2.1.1.107, 1.3.1.76, 4.99.1.4
   Fe2+ + sirohydrochlorin => 3 H+ + Siroheme  (cytosol)
   Genes: ERR1204052.contigs.RAST.CDS.2997
   MetaNetX MNXR69900

23. precorrin-4 C11-methyltransferase, EC 2.1.1.133
   S-Adenosyl-L-methionine + Precorrin 4 => S-Adenosyl-L-homocysteine + H+ + Precorrin 5  (cytosol)
   Genes: ERR1204052.contigs.RAST.CDS.2982
   MetaNetX MNXR4113

24. precorrin-8X methylmutase, EC 5.4.1.2
   H+ + Precorrin 8 => Hydrogenobyrinate  (cytosol)
   Genes: ERR1204052.contigs.RAST.CDS.2984
   MetaNetX MNXR83577

25. alpha-ribazole 5-phosphate phosphatase, EC 3.1.3.-
   N1-(5-Phospho-alpha-D-ribosyl)-5,6-dimethylbenzimidazole + H2O => phosphate + N1-(alpha-D-ribosyl)-5,6-dimethylbenzimidazole  (cytosol)
   Genes: ERR1204052.contigs.RAST.CDS.2987
   MetaNetX MNXR4671

26. threonine-phosphate decarboxylase, EC 4.1.1.81
   H+ + L-Threonine O-3-phosphate => D-1-Aminopropan-2-ol O-phosphate + CO2  (cytosol)
   Genes: ERR1204052.contigs.RAST.CDS.2985
   MetaNetX MNXR5061